Cardiolipin Biosynthesis CL(22:6(4Z,7Z,10Z,13Z,16Z,19Z)/20:5(5Z,8Z,11Z,14Z,17Z)/16:1(9Z)/18:4(6Z,9Z,12Z,15Z)) (SMP0338581)

Organism: Mus musculus
Category: Metabolite Pathway / Metabolic

Summary:
Cardiolipin (CL) is an important component of the inner mitochondrial membrane where it constitutes about 20% of the total lipid composition. It is essential for the optimal function of numerous enzymes that are involved in mitochondrial energy metabolism (Wikipedia). Cardiolipin biosynthesis occurs mainly in the mitochondria, but there also exists an alternative synthesis route for CDP-diacylglycerol that takes place in the endoplasmic reticulum. This second route may supplement this pathway. All membrane-localized enzymes are coloured dark green in the image. First, dihydroxyacetone phosphate (or glycerone phosphate) from glycolysis is used by the cytosolic enzyme glycerol-3-phosphate dehydrogenase [NAD(+)] to synthesize sn-glycerol 3-phosphate. Second, the mitochondrial outer membrane enzyme glycerol-3-phosphate acyltransferase esterifies an acyl-group to the sn-1 position of sn-glycerol 3-phosphate to form 1-acyl-sn-glycerol 3-phosphate (lysophosphatidic acid or LPA). Third, the enzyme 1-acyl-sn-glycerol-3-phosphate acyltransferase converts LPA into phosphatidic acid (PA or 1,2-diacyl-sn-glycerol 3-phosphate) by esterifying an acyl-group to the sn-2 position of the glycerol backbone. PA is then transferred to the inner mitochondrial membrane to continue cardiolipin synthesis. Fourth, magnesium-dependent phosphatidate cytidylyltransferase catalyzes the conversion of PA into CDP-diacylglycerol. Fifth, CDP-diacylglycerol--glycerol-3-phosphate 3-phosphatidyltransferase synthesizes phosphatidylglycerophosphate (PGP). Sixth, phosphatidylglycerophosphatase and protein-tyrosine phosphatase dephosphorylates PGP to form phosphatidylglycerol (PG). Last, cardiolipin synthase catalyzes the synthesis of cardiolipin by transferring a phosphatidyl group from a second CDP-diacylglycerol to PG. It requires a divalent metal cation cofactor.

Reactions among these elements:
1. Dihydroxyacetone phosphate + NADH => Glycerol 3-phosphate + NAD; enzyme: Glycerol-3-phosphate dehydrogenase [NAD(+)], cytoplasmic (Gpd1)
2. Docosahexaenoyl-CoA + Glycerol 3-phosphate => Coenzyme A + LysoPA(22:6(4Z,7Z,10Z,13Z,16Z,19Z)/0:0); enzyme: Glycerol-3-phosphate acyltransferase (Gpam)

Proteins:
Glycerol-3-phosphate dehydrogenase [NAD(+)], cytoplasmic (Gpd1, P13707); Glycerol-3-phosphate dehydrogenase [NAD(+)], cytoplasmic (Gpd1, Q5DTS5); 1-Acyl-sn-glycerol-3-phosphate acyltransferase epsilon (Agpat5, Q9D1E8); 1-acyl-sn-glycerol-3-phosphate acyltransferase epsilon (Agpat5, Q8CGN6); Phosphatidate cytidylyltransferase 2 (Cds2, Q99L43); Phosphatidate cytidylyltransferase 2 (Cds2, Q6NSU1); CDP-diacylglycerol--glycerol-3-phosphate 3-phosphatidyltransferase, mitochondrial (Pgs1, Q8BHF7); CDP-diacylglycerol--glycerol-3-phosphate 3-phosphatidyltransferase, mitochondrial (Pgs1, Q8R4R7); Phosphatidylglycerophosphatase and protein-tyrosine phosphatase 1 (Ptpmt1, Q66GT5); Phosphatidylglycerophosphatase and protein-tyrosine phosphatase 1 (Ptpmt1, Q9D622); Glycerol-3-phosphate acyltransferase; Cardiolipin synthase

Genes in the diagram:
Gpam, Crls1

Metabolites:
Coenzyme A; Cytidine monophosphate; Cytidine triphosphate; Dihydroxyacetone phosphate; Docosahexaenoyl-CoA; Eicosapentaenoyl-CoA; Glycerol 3-phosphate; Hydrogen Ion; LysoPA(22:6(4Z,7Z,10Z,13Z,16Z,19Z)/0:0); NAD; NADH; PA(22:6(4Z,7Z,10Z,13Z,16Z,19Z)/20:5(5Z,8Z,11Z,14Z,17Z)); PG(16:0/16:0); Phosphate; Pyrophosphate; Water

References:
PMID 3027100, PMID 3755721, PMID 3015943, PMID 1721057, PMID 16682971, PMID 16141072